One subsystem of EMBL GEMs Propionibacterium freudenreichii subsp freudenreichii DSM 20271, a genome-scale metabolic model of Propionibacterium freudenreichii subsp freudenreichii DSM 20271: 10 reactions and 11 genes.
The model file names no subsystems; reactions are grouped by the subsystem or pathway that their identifiers have in BiGG, VMH, KEGG or MetaCyc, so a group may be only a fragment of its pathway.

- Cys-Gly + H2O → L-Cysteine + Glycine in the cytosol. Alanyl aminopeptidase (cys-gly) (EC 3.4.13.18), encoded by WP_044636077.1.
- O-Acetyl-L-serine + Reduced thioredoxin + Thiosulfate ⇌ Acetate + L-Cysteine + H+ + Sulfite + Oxidized thioredoxin in the cytosol. Cysteine synthase  Thiosulfate (EC 2.5.1.47, 2.5.1.49, 4.2.99.8), encoded by WP_044636267.1.
- ATP + GTP + H2O + Sulfate → Adenosine 5'-phosphosulfate + GDP + Phosphate + Diphosphate in the cytosol. Sulfate adenyltransferase (EC 2.7.7.4), encoded by WP_013160483.1 or (WP_013162001.1 and WP_080774603.1).
- Adenosine 5'-phosphosulfate + ATP → ADP + H+ + 3'-Phosphoadenylyl sulfate in the cytosol. Adenylyl-sulfate kinase (EC 2.7.1.25), encoded by WP_013161479.1 or (WP_013162001.1 and WP_080774603.1).
- 3'-Phosphoadenylyl sulfate + Reduced thioredoxin → 2 H+ + Adenosine 3',5'-bisphosphate + Sulfite + Oxidized thioredoxin in the cytosol. Phosphoadenylyl-sulfate reductase (thioredoxin) (EC 1.8.4.8), encoded by WP_013161660.1 or WP_044636414.1.
- H2O + Adenosine 3',5'-bisphosphate → AMP + Phosphate in the cytosol. 3',5'-bisphosphate nucleotidase (EC 3.1.3.7), no gene assigned.
- Acetyl-CoA + L-Serine ⇌ O-Acetyl-L-serine + CoA in the cytosol. Serine O-acetyltransferase (EC 2.3.1.30), encoded by WP_013160575.1.
- O-Acetyl-L-serine + Hydrogen sulfide → Acetate + L-Cysteine + H+ in the cytosol. Cysteine synthase (EC 2.5.1.65), encoded by WP_044636267.1 or WP_080774577.1.
- O-Acetyl-L-serine + Hydrogen sulfide → Acetate + L-Cysteine in the cytosol. Cysteine synthase (EC 2.5.1.47, 2.5.1.65), encoded by WP_044636267.1.
- O-Acetyl-L-serine + Thiosulfate → Acetate + S-Sulfo-L-cysteine in the cytosol. O-acetyl-L-serine sulfhydrylase (EC 2.5.1.47), encoded by WP_044636267.1 or WP_080516082.1.

Genes: WP_013161479.1, WP_013162001.1, WP_080774603.1, WP_044636267.1, WP_044636077.1, WP_080774577.1, WP_013161660.1, WP_044636414.1, WP_013160483.1, WP_013160575.1, WP_080516082.1

Subsystem: Cysteine Metabolism